Lysine metabolism in Clostridium hylemonae DSM 15053
Subsystem of AGORA 1.03 Clostridium hylemonae DSM 15053, a genome-scale metabolic model of Clostridium hylemonae DSM 15053. It holds 10 reactions and 12 genes.

- 6-amino-2-oxohexanoic acid <-> 1-piperideine-2-carboxylate + Water in the cytosol. 6-Amino-2-oxohexanoate cyclation, no gene assigned.
- Water + N6-Acetyl-LL-2,6-diaminoheptanedioate <-> LL-2,6-Diaminoheptanedioate + acetate in the cytosol. N-acetyl-L,L-diaminopimelate deacetylase (EC 3.5.1.47), encoded by 553973.6.peg.826.
- LL-2,6-Diaminoheptanedioate + 2-Oxoglutarate <-> L-glutamate(1-) + Water + proton + 2,3,4,5-Tetrahydrodipicolinate in the cytosol. L,L-diaminopimelate aminotransferase, encoded by 553973.6.peg.996.
- LL-2,6-Diaminoheptanedioate <-> meso-2,6-Diaminoheptanedioate in the cytosol. diaminopimelate epimerase (EC 5.1.1.7), encoded by 553973.6.peg.2751 or 553973.6.peg.997.
- meso-2,6-Diaminoheptanedioate + proton -> carbon dioxide + L-lysinium(1+) in the cytosol. diaminopimelate decarboxylase (EC 4.1.1.20), encoded by 553973.6.peg.2347.
- L-lysinium(1+) <-> (3S)-3,6-Diaminohexanoate in the cytosol. Lysine 2,3-aminomutase (EC 5.4.3.2), encoded by 553973.6.peg.1051.
- proton + L-lysinium(1+) -> 1,5-Diaminopentane + carbon dioxide in the cytosol. lysine decarboxylase (EC 4.1.1.18), encoded by 553973.6.peg.1671.
- L-Aspartate 4-semialdehyde + pyruvate -> 2,3-Dihydrodipicolinate + 2 Water + proton in the cytosol. dihydrodipicolinate synthase, encoded by 553973.6.peg.3251 or 553973.6.peg.535 or 553973.6.peg.981.
- 2,3-Dihydrodipicolinate + proton + Nicotinamide adenine dinucleotide phosphate - reduced -> Nicotinamide adenine dinucleotide phosphate + 2,3,4,5-Tetrahydrodipicolinate in the cytosol. dihydrodipicolinate reductase (NADPH) (EC 1.3.1.26), encoded by 553973.6.peg.534 or 553973.6.peg.820.
- L-2-Amino-6-oxopimelate -> Water + proton + 2,3,4,5-Tetrahydrodipicolinate in the cytosol. L-2-Amino-6-oxopimelate conversion to 2,3,4,5-Tetrahydrodipicolinate (spontaneous), no gene assigned.